A KEGG organism pathway
Organism: Sphingopyxis sp. FD7 (Prokaryotes > Bacteria > Alphaproteobacteria > Sphingopyxis)
The steps and any description are KEGG's general ones. This genome's genes are matched to them by orthology.
Only part of this genome's gene assignments is listed here.

## Reactions
- Apo-[acyl-carrier protein] => Acyl-carrier protein. CoA + Apo-[acyl-carrier protein] <=> Adenosine 3',5'-bisphosphate + Acyl-carrier protein (R01625, EC 2.7.8.7). Catalysed by holo-[acyl-carrier protein] synthase: acpS (SPYCA_1554).

Name of this pathway: Mycolic acid biosynthesis - Sphingopyxis sp. FD7
KEGG pathway spfd00074
Class: Metabolism > Lipid metabolism
